Propanoate metabolism in Mycoplasma ovis str. Michigan
Subsystem of KBase model GCF_000508245.1, a genome-scale metabolic model of Mycoplasma ovis str. Michigan. It holds 3 reactions.
The model file names no subsystems; reactions are grouped by the subsystem or pathway that their identifiers have in BiGG, VMH, KEGG or MetaCyc, so a group may be only a fragment of its pathway.

- Formate + Propionyl-CoA => CoA + 2-Oxobutyrate in the cytosol. propanoyl-CoA:formate C-propanoyltransferase (EC 2.3.1.-, 2.3.1.54), no gene assigned.
- NADH + H+ + L-Lactaldehyde => NAD + 1,2-Propanediol in the cytosol. Propane-1,2-diol:NAD+ oxidoreductase (EC 1.1.1.77), no gene assigned.
- 1,2-Propanediol => H2O + Propanal in the cytosol. Propane-1,2-diol hydro-lyase (EC 4.2.1.28), no gene assigned.